One subsystem of AGORA2 Enterococcus faecium 1231410, a genome-scale metabolic model of Enterococcus faecium 1231410, version 2.01: 158 reactions and 204 genes (part 2 of 2).

78. Glycyl-L-tyrosine transport via ABC system
   ATP [cytosol] + Glycyl-L-tyrosine [extracellular space] + H2O [cytosol] → ADP [cytosol] + Glycyl-L-tyrosine [cytosol] + H+ [cytosol] + phosphate [cytosol]
   Genes: (EFTG_RS16140 or EFTG_RS13490) or (EFTG_RS16130 or EFTG_RS13500) or (EFTG_RS13485 or EFTG_RS16135) or (EFTG_RS20660 or EFTG_RS13505)
   MetaNetX MNXR29611

79. Glycine Reversible Transport via Proton Symport
   Glycine [extracellular space] + H+ [extracellular space] ⇌ Glycine [cytosol] + H+ [cytosol]
   Genes: 565660.4.1331_7.peg or 565660.4.1631_7.peg or 565660.4.929_7.peg
   MetaNetX MNXR100368

80. H2O Transport via Diffusion
   H2O [extracellular space] ⇌ H2O [cytosol]
   MetaNetX MNXR98641

81. Heme transport via ABC system, EC 3.6.3.41
   ATP [cytosol] + H2O [cytosol] + Protoheme [extracellular space] → ADP [cytosol] + H+ [cytosol] + Protoheme [cytosol] + phosphate [cytosol]
   MetaNetX MNXR76153

82. Mercury (Hg+2) ABC transporter
   ATP [cytosol] + H2O [cytosol] + Hg2+ [cytosol] → ADP [cytosol] + H+ [cytosol] + Hg2+ [extracellular space] + phosphate [cytosol]
   Genes: EFTG_RS12895 or EFTG_RS17050 or EFTG_RS12865 or EFTG_RS12890 or EFTG_RS08745
   MetaNetX MNXR2956

83. Transport of L-Histidine by Y+ Transporter
   L-histidine [cytosol] ⇌ L-histidine [extracellular space]
   Genes: 565660.4.798_16.peg

84. Hydroxymethylpyrimidine transport via ABC
   4-Amino-5-hydroxymethyl-2-methylpyrimidine [extracellular space] + ATP [cytosol] + H2O [cytosol] → 4-Amino-5-hydroxymethyl-2-methylpyrimidine [cytosol] + ADP [cytosol] + H+ [cytosol] + phosphate [cytosol]
   Genes: 565660.4.113.peg

85. Hypoxanthine Transport
   Hypoxanthine [extracellular space] ⇌ Hypoxanthine [cytosol]
   Genes: EFTG_RS14495 or EFTG_RS17020
   MetaNetX MNXR100749

86. L-isoleucine reversible transport via proton symport
   H+ [extracellular space] + L-isoleucine [extracellular space] ⇌ H+ [cytosol] + L-isoleucine [cytosol]
   Genes: EFTG_RS13725 or EFTG_RS12590
   MetaNetX MNXR3095

87. Transport of L-Isoleucine  via Sodium Symport
   L-isoleucine [extracellular space] + Sodium [extracellular space] → L-isoleucine [cytosol] + Sodium [cytosol]
   Genes: 565660.4.1329_27.peg
   MetaNetX MNXR100823

88. Lactulose transport via proton symport
   H+ [extracellular space] + Lactulose [extracellular space] ⇌ H+ [cytosol] + Lactulose [cytosol]

89. Lactose transport via PEP:Pyr PTS, EC 2.8.3.1
   Lactose [extracellular space] + Phosphoenolpyruvate [cytosol] → Lactose 6-phosphate [cytosol] + Pyruvate [cytosol]
   Genes: EFTG_RS13175 or EFTG_RS13170 or EFTG_RS13175
   MetaNetX MNXR3198

90. lactose transport via ABC system (import)
   ATP [cytosol] + H2O [cytosol] + Lactose [extracellular space] → ADP [cytosol] + H+ [cytosol] + Lactose [cytosol] + phosphate [cytosol]
   Genes: unknown gene and EFTG_RS10195 and unknown gene
   MetaNetX MNXR3207

91. L-leucine reversible transport via proton symport
   H+ [extracellular space] + L-leucine [extracellular space] ⇌ H+ [cytosol] + L-leucine [cytosol]
   Genes: EFTG_RS12590 or EFTG_RS13725
   MetaNetX MNXR3223

92. Transport of L-Leucine via Sodium Symport
   L-leucine [extracellular space] + Sodium [extracellular space] → L-leucine [cytosol] + Sodium [cytosol]
   Genes: 565660.4.1329_27.peg
   MetaNetX MNXR101056

93. L-lysine reversible transport via proton symport
   H+ [extracellular space] + L-lysine [extracellular space] ⇌ H+ [cytosol] + L-lysine [cytosol]
   Genes: 565660.4.1332_25.peg or 565660.4.1333_23_24.peg or 565660.4.1333_23_24.peg
   MetaNetX MNXR3355

94. L-Lactate Reversible Transport via Proton Symport
   H+ [extracellular space] + L-lactate [extracellular space] ⇌ H+ [cytosol] + L-lactate [cytosol]
   MetaNetX MNXR101277

95. maltohexaose transport via ABC system
   ATP [cytosol] + H2O [cytosol] + Maltohexaose [extracellular space] → ADP [cytosol] + H+ [cytosol] + Maltohexaose [cytosol] + phosphate [cytosol]
   Genes: EFTG_RS07900 or (EFTG_RS15800 or EFTG_RS07905) or EFTG_RS07895
   MetaNetX MNXR55687

96. Maltotriose transport via ABC system, EC 3.6.3
   ATP [cytosol] + H2O [cytosol] + maltotriose [extracellular space] → ADP [cytosol] + H+ [cytosol] + maltotriose [cytosol] + phosphate [cytosol]
   Genes: unknown gene and EFTG_RS07895 and (EFTG_RS07905 or EFTG_RS15800) and EFTG_RS07900
   MetaNetX MNXR55689

97. maltose transport via ABC system, EC 3.6.3.19
   ATP [cytosol] + H2O [cytosol] + Maltose [extracellular space] → ADP [cytosol] + H+ [cytosol] + Maltose [cytosol] + phosphate [cytosol]
   Genes: (EFTG_RS17690 and (EFTG_RS17700 or EFTG_RS19695) and (EFTG_RS19700 or EFTG_RS17695)) or EFTG_RS16190 or (EFTG_RS10195 and unknown genes or (EFTG_RS07895 and EFTG_RS07900 and (EFTG_RS07905 or EFTG_RS15800))
   MetaNetX MNXR3403

98. maltose transport via PEP:Pyr PTS
   Maltose [extracellular space] + Phosphoenolpyruvate [cytosol] → Maltose 6-phosphate [cytosol] + Pyruvate [cytosol]
   Genes: EFTG_RS17190 and EFTG_RS14705 and unknown gene and EFTG_RS14705
   MetaNetX MNXR3404

99. mannotriose transport via ABC transporter
   ATP [cytosol] + H2O [cytosol] + mannotriose (beta-1,4) [extracellular space] → ADP [cytosol] + H+ [cytosol] + mannotriose (beta-1,4) [cytosol] + phosphate [cytosol]

100. mannose transport via ABC transporter
   ATP [cytosol] + H2O [cytosol] + D-Mannose [extracellular space] → ADP [cytosol] + H+ [cytosol] + D-Mannose [cytosol] + phosphate [cytosol]

101. D-mannose transport via PEP:Pyr PTS
   D-Mannose [extracellular space] + Phosphoenolpyruvate [cytosol] → D-Mannose 6-phosphate [cytosol] + Pyruvate [cytosol]
   Genes: (EFTG_RS16240 or EFTG_RS16500 or EFTG_RS11265 or EFTG_RS19185 or EFTG_RS16445 or EFTG_RS10945) or ((EFTG_RS11255 or EFTG_RS16515 or EFTG_RS16225) and (EFTG_RS16455 or EFTG_RS10935 or EFTG_RS11255 or EFTG_RS11250 or EFTG_RS16230 or EFTG_RS16510 or EFTG_RS19190) and unknown gene and EFTG_RS17190 and (EFTG_RS11260 or EFTG_RS16505 or EFTG_RS16450 or EFTG_RS10940 or EFTG_RS16235))
   MetaNetX MNXR3429

102. L-methionyl-L-alanine transport via ABC system
   ATP [cytosol] + H2O [cytosol] + L-methionyl-L-alanine [extracellular space] → ADP [cytosol] + H+ [cytosol] + L-methionyl-L-alanine [cytosol] + phosphate [cytosol]
   Genes: (EFTG_RS16140 or EFTG_RS13490) or (EFTG_RS13500 or EFTG_RS16130) or (EFTG_RS16135 or EFTG_RS13485) or (EFTG_RS20660 or EFTG_RS13505)
   MetaNetX MNXR79907

103. D-methionine transport via ABC system
   ATP [cytosol] + H2O [cytosol] + D-Methionine [extracellular space] → ADP [cytosol] + H+ [cytosol] + D-Methionine [cytosol] + phosphate [cytosol]
   Genes: (E6A31_RS02755 [WP_002296185.1] or EFTG_RS10410 or E6A31_RS02460 [WP_002287678.1] or EFTG_RS10665) and unknown gene and (EFTG_RS10405 or EFTG_RS10660)
   MetaNetX MNXR3489

104. L-methionine S-oxide transport via ABC system
   ATP [cytosol] + H2O [cytosol] + L-Methionine Sulfoxide [extracellular space] → ADP [cytosol] + H+ [cytosol] + L-Methionine Sulfoxide [cytosol] + phosphate [cytosol]
   Genes: (E6A31_RS02460 [WP_002287678.1] or E6A31_RS02755 [WP_002296185.1] or EFTG_RS10410 or EFTG_RS10665) and unknown gene and (EFTG_RS10660 or EFTG_RS10405)
   MetaNetX MNXR3496

105. L-methionine R-oxide transport via ABC system
   ATP [cytosol] + H2O [cytosol] + L-methionine-R-sulfoxide [extracellular space] → ADP [cytosol] + H+ [cytosol] + L-methionine-R-sulfoxide [cytosol] + phosphate [cytosol]
   Genes: (EFTG_RS10660 or EFTG_RS10405) and unknown gene and (EFTG_RS10410 or E6A31_RS02755 [WP_002296185.1] or E6A31_RS02460 [WP_002287678.1] or EFTG_RS10665)
   MetaNetX MNXR27805

106. L-methionine transport via ABC system
   ATP [cytosol] + H2O [cytosol] + L-methionine [extracellular space] → ADP [cytosol] + H+ [cytosol] + L-methionine [cytosol] + phosphate [cytosol]
   Genes: 565660.4.1595_23.peg or 565660.4.1966_23.peg or 565660.4.2460_23.peg or 565660.4.871_23.peg or 565660.4.872_24.peg or 565660.4.873_25.peg or 565660.4.923_23.peg or 565660.4.924_24.peg or 565660.4.925_25.peg
   MetaNetX MNXR3503

107. Menaquinone Secretion/ Uptake (Menaquinone 8)
   Menaquinone 8 [cytosol] ⇌ Menaquinone 8 [extracellular space]

108. mannitol transport via PEP:Pyr PTS
   D-Mannitol [extracellular space] + Phosphoenolpyruvate [cytosol] → D-Mannitol 1-phosphate [cytosol] + Pyruvate [cytosol]
   Genes: unknown gene and (EFTG_RS15950 or EFTG_RS14435 or EFTG_RS15930) and (EFTG_RS15945 or EFTG_RS15920) and (EFTG_RS15945 or EFTG_RS15920) and EFTG_RS17190
   MetaNetX MNXR38088

109. manganese transport via ABC system, EC 3.6.3.35
   ATP [cytosol] + H2O [cytosol] + Mn2+ [extracellular space] → ADP [cytosol] + H+ [cytosol] + Mn2+ [cytosol] + phosphate [cytosol]
   Genes: (EFTG_RS10075 or EFTG_RS18885) and (EFTG_RS18890 or EFTG_RS10080) and (EFTG_RS10070 or EFTG_RS18875) and unknown gene
   MetaNetX MNXR19986

110. manganese transport in via proton symport
   H+ [extracellular space] + Mn2+ [extracellular space] → H+ [cytosol] + Mn2+ [cytosol]
   Genes: EFTG_RS12510
   MetaNetX MNXR69476

111. Menaquinone 7 secretion
   Menaquinone 7 [cytosol] → Menaquinone 7 [extracellular space]

112. Nicotinic acid transport in via ABC transporter
   ATP [cytosol] + H2O [cytosol] + Nicotinate [extracellular space] → ADP [cytosol] + H+ [cytosol] + Nicotinate [cytosol] + phosphate [cytosol]
   Genes: 565660.4.1946.peg

113. Sodium Proton Antiporter (H:Na Is 1:1)
   H+ [extracellular space] + Sodium [cytosol] ⇌ H+ [cytosol] + Sodium [extracellular space]
   Genes: (EFTG_RS09360 or EFTG_RS07815) or ((EFTG_RS09360 or EFTG_RS07815) and (nhaC [WP_002296182.1] or nhaC [WP_002286385.1]))
   MetaNetX MNXR101803

114. Transport of Ammonium ion, EC 3.2.1.18
   Ammonium [extracellular space] ⇌ Ammonium [cytosol]
   MetaNetX MNXR82602

115. O2 transport in via diffusion
   O2 [extracellular space] → O2 [cytosol]

116. Lead (Pb+2) ABC transporter
   ATP [cytosol] + H2O [cytosol] + Lead [cytosol] → ADP [cytosol] + H+ [cytosol] + Lead [extracellular space] + phosphate [cytosol]
   Genes: EFTG_RS08745 or EFTG_RS12890 or EFTG_RS12865 or EFTG_RS17050 or EFTG_RS12895
   MetaNetX MNXR94339

117. phosphate transport via ABC system, EC 3.6.3.27
   ATP [cytosol] + H2O [cytosol] + phosphate [extracellular space] → ADP [cytosol] + H+ [cytosol] + 2 phosphate [cytosol]
   Genes: (EFTG_RS12415 or EFTG_RS12420) and (EFTG_RS19420 or EFTG_RS12400) and EFTG_RS12410 and EFTG_RS12405
   MetaNetX MNXR4293

118. Pantothenate transport via ECF transporter
   ATP [cytosol] + H2O [cytosol] + (R)-Pantothenate [extracellular space] → ADP [cytosol] + H+ [cytosol] + phosphate [cytosol] + (R)-Pantothenate [cytosol]
   Genes: 565660.4.175.peg or 565660.4.968.peg

119. L-proline transport via ABC system
   ATP [cytosol] + H2O [cytosol] + L-proline [extracellular space] → ADP [cytosol] + H+ [cytosol] + phosphate [cytosol] + L-proline [cytosol]
   Genes: (EFTG_RS09155 or EFTG_RS09160) or EFTG_RS09165
   MetaNetX MNXR4453

120. Putrescine-ABC transport, EC 3.6.3.31
   ATP [cytosol] + H2O [cytosol] + Putrescine [extracellular space] → ADP [cytosol] + H+ [cytosol] + phosphate [cytosol] + Putrescine [cytosol]
   Genes: unknown gene and EFTG_RS10915 and EFTG_RS10905 and unknown gene and EFTG_RS10910 and unknown gene and EFTG_RS10920
   MetaNetX MNXR29076

121. Ubiquinone-8 uptake via ABC transporter
   ATP [cytosol] + H2O [cytosol] + Ubiquinone-8 [extracellular space] → ADP [cytosol] + H+ [cytosol] + phosphate [cytosol] + Ubiquinone-8 [cytosol]

122. riboflavin transport in via proton symport reversible
   H+ [extracellular space] + Riboflavin [extracellular space] ⇌ H+ [cytosol] + Riboflavin [cytosol]
   Genes: EFTG_RS09460
   MetaNetX MNXR4624

123. salicin transport via PEP:Pyr PTS
   Phosphoenolpyruvate [cytosol] + Salicin [extracellular space] → Pyruvate [cytosol] + Salicin 6-phosphate [cytosol]
   Genes: unknown gene and (EFTG_RS10570 or EFTG_RS16440 or EFTG_RS12535 or EFTG_RS14515) and EFTG_RS17190 and (EFTG_RS10570 or EFTG_RS12535 or EFTG_RS16440 or EFTG_RS14515) and (EFTG_RS16440 or EFTG_RS12535 or EFTG_RS14515 or EFTG_RS10570)
   MetaNetX MNXR55898

124. D sorbitol transport via PEPPyr PTS
   Phosphoenolpyruvate [cytosol] + D-glucitol [extracellular space] → Pyruvate [cytosol] + D-Sorbitol 6-phosphate [cytosol]
   Genes: EFTG_RS17190 and EFTG_RS07500 and unknown gene and EFTG_RS07505 and (EFTG_RS15870 or EFTG_RS07510)
   MetaNetX MNXR4785

125. L-serine reversible transport via proton symport
   H+ [extracellular space] + L-serine [extracellular space] ⇌ H+ [cytosol] + L-serine [cytosol]
   Genes: EFTG_RS14365 or EFTG_RS13735
   MetaNetX MNXR104352

126. Siroheme transport via ABC system
   ATP [cytosol] + H2O [cytosol] + Siroheme [extracellular space] → ADP [cytosol] + H+ [cytosol] + phosphate [cytosol] + Siroheme [cytosol]

127. sulfate transport in via proton symport
   H+ [extracellular space] + sulfate [extracellular space] ⇌ H+ [cytosol] + sulfate [cytosol]
   Genes: EFTG_RS11220
   MetaNetX MNXR4870

128. spermidine transport via ABC system, EC 3.6.3.31
   ATP [cytosol] + H2O [cytosol] + Spermidine [extracellular space] → ADP [cytosol] + H+ [cytosol] + phosphate [cytosol] + Spermidine [cytosol]
   Genes: EFTG_RS10915 and unknown genes and EFTG_RS10910 and EFTG_RS10905 and EFTG_RS10920 and unknown gene
   MetaNetX MNXR29075

129. stachyose transport via ABC system (import)
   ATP [cytosol] + H2O [cytosol] + Stachyose [extracellular space] → ADP [cytosol] + H+ [cytosol] + phosphate [cytosol] + Stachyose [cytosol]

130. succinate transport via proton symport
   H+ [extracellular space] + Succinate [extracellular space] ⇌ H+ [cytosol] + Succinate [cytosol]
   MetaNetX MNXR4949

131. sucrose transport via PEP:Pyr PTS, EC 2.7.1.69
   Phosphoenolpyruvate [cytosol] + Sucrose [extracellular space] → Pyruvate [cytosol] + Sucrose 6-phosphate [cytosol]
   Genes: unknown gene and (EFTG_RS19160 or EFTG_RS19645 or EFTG_RS10725) and (EFTG_RS10725 or EFTG_RS19160 or EFTG_RS19645) and EFTG_RS17190
   MetaNetX MNXR4963

132. thiamine transport via ABC system
   ATP [cytosol] + H2O [cytosol] + Thiamin [extracellular space] → ADP [cytosol] + H+ [cytosol] + phosphate [cytosol] + Thiamin [cytosol]
   Genes: 565660.4.343_25.peg or 565660.4.344_23.peg or 565660.4.345_24.peg
   MetaNetX MNXR5051

133. L-threonine reversible transport via proton symport
   H+ [extracellular space] + L-threonine [extracellular space] ⇌ H+ [cytosol] + L-threonine [cytosol]
   MetaNetX MNXR5067

134. trehalose transport via PEP:Pyr PTS, EC 2.7.1.69
   Phosphoenolpyruvate [cytosol] + Trehalose [extracellular space] → Pyruvate [cytosol] + alpha,alpha-Trehalose 6-phosphate [cytosol]
   Genes: EFTG_RS13685 and EFTG_RS17190 and EFTG_RS13685 and unknown gene
   MetaNetX MNXR5126

135. L-tryptophan reversible transport via proton symport
   H+ [extracellular space] + L-tryptophan [extracellular space] ⇌ H+ [cytosol] + L-tryptophan [cytosol]
   MetaNetX MNXR5145

136. Tyramine transport in via proton symport reversible
   H+ [extracellular space] + Tyramine [extracellular space] ⇌ H+ [cytosol] + Tyramine [cytosol]

137. L-tyrosine reversible transport via proton symport
   H+ [extracellular space] + L-tyrosine [extracellular space] ⇌ H+ [cytosol] + L-tyrosine [cytosol]
   Genes: 565660.4.1630.peg or 565660.4.1694.peg
   MetaNetX MNXR5180

138. uracil transport in via proton symport
   H+ [extracellular space] + uracil [extracellular space] → H+ [cytosol] + uracil [cytosol]
   Genes: EFTG_RS08285

139. L-valine reversible transport via proton symport
   H+ [extracellular space] + L-valine [extracellular space] ⇌ H+ [cytosol] + L-valine [cytosol]
   Genes: EFTG_RS13725 or EFTG_RS12590
   MetaNetX MNXR5323

140. L-Valine Transport in via Sodium Symport
   Sodium [extracellular space] + L-valine [extracellular space] → Sodium [cytosol] + L-valine [cytosol]
   Genes: 565660.4.1329_27.peg
   MetaNetX MNXR105189

141. xanthine transport in via proton symport
   H+ [extracellular space] + Xanthine [extracellular space] → H+ [cytosol] + Xanthine [cytosol]
   Genes: 565660.4.314.peg

142. D-Xylose Reversible Transport
   aldehydo-D-xylose [extracellular space] ⇌ aldehydo-D-xylose [cytosol]
   Genes: EFTG_RS15825
   MetaNetX MNXR105270

143. Major Facilitator(MFS) TCDB:2.A.1.14.6
   Chloride [extracellular space] ⇌ Chloride [cytosol]
   Genes: EFTG_RS12795
   MetaNetX MNXR1218

144. 7-Aminoclonazepam transport, reversible, hypothetical reaction
   7-Aminoclonazepam [extracellular space] ⇌ 7-Aminoclonazepam [cytosol]

145. 7-Amino Nitrozepam transport, reversible, hypothetical reaction
   7-Amino Nitrozepam [extracellular space] ⇌ 7-Amino Nitrozepam [cytosol]

146. Chloramphenicol transport, reversible, hypothetical reaction
   Chloramphenicol [extracellular space] ⇌ Chloramphenicol [cytosol]

147. Clonazepam transport, reversible, hypothetical reaction
   Clonazepam [extracellular space] ⇌ Clonazepam [cytosol]

148. Transport of 1,4-Dihydroxy-2-naphthoate, hypothetical reaction
   1,4-Dihydroxy-2-naphthoate [extracellular space] ⇌ 1,4-Dihydroxy-2-naphthoate [cytosol]

149. Nitrosochloramphenicol transport, reversible, hypothetical reaction
   Nitrosochloramphenicol [extracellular space] ⇌ Nitrosochloramphenicol [cytosol]

150. Nitrazepam transport, reversible, hypothetical reaction
   Nitrazepam, Benzalin, Neozepam [extracellular space] ⇌ Nitrazepam, Benzalin, Neozepam [cytosol]

151. Copper transport via ABC system, EC 3.6.3.4
   ATP [cytosol] + Cu2+ [extracellular space] + H2O [cytosol] → ADP [cytosol] + Cu2+ [cytosol] + H+ [cytosol] + phosphate [cytosol]
   Genes: WP_002296533.1 or EFTG_RS12890 or EFTG_RS08745 or EFTG_RS17050 or EFTG_RS12895 or EFTG_RS12865
   MetaNetX MNXR19990

152. Copper export via ATPase, EC 3.6.3, 3.6.3.4
   ATP [cytosol] + Cu2+ [cytosol] + H2O [cytosol] → ADP [cytosol] + Cu2+ [extracellular space] + H+ [cytosol] + phosphate [cytosol]
   Genes: EFTG_RS12865 or EFTG_RS17050 or EFTG_RS12895 or EFTG_RS08745 or WP_002296533.1 or EFTG_RS12890
   MetaNetX MNXR19990

153. Folate Transport by ABCa11
   ATP [cytosol] + Folate [cytosol] + H2O [cytosol] → ADP [cytosol] + Folate [extracellular space] + H+ [cytosol] + phosphate [cytosol]
   Genes: 565660.4.1522_27.peg or 565660.4.1523_27.peg or 565660.4.1524_26.peg or 565660.4.1949_25.peg or 565660.4.376_25.peg

154. Folate Transport via Proton Symport
   Folate [extracellular space] + H+ [extracellular space] ⇌ Folate [cytosol] + H+ [cytosol]
   MetaNetX MNXR99612

155. magnesium transport via ABC system, EC 3.6.3.2
   ATP [cytosol] + H2O [cytosol] + magnesium [extracellular space] → ADP [cytosol] + H+ [cytosol] + magnesium [cytosol] + phosphate [cytosol]
   MetaNetX MNXR3513

156. magnesium transport in/out via permease (no H+)
   magnesium [cytosol] ⇌ magnesium [extracellular space]
   Genes: (WP_002296674.1 or mgtE [WP_002294561.1] or WP_002294163.1 or E6A31_RS03450 [WP_002286649.1]) or EFTG_RS11335
   MetaNetX MNXR3516

157. D-ribose transport out via ABC system
   ATP [cytosol] + H2O [cytosol] + D-ribose [cytosol] → ADP [cytosol] + H+ [cytosol] + phosphate [cytosol] + D-ribose [extracellular space]
   Genes: unknown gene and EFTG_RS14860 and unknown genes
   MetaNetX MNXR69860

158. D-ribose transport via ABC system, EC 3.6.3.17
   ATP [cytosol] + H2O [cytosol] + D-ribose [extracellular space] → ADP [cytosol] + H+ [cytosol] + phosphate [cytosol] + D-ribose [cytosol]
   Genes: unknown genes and EFTG_RS14860 and unknown gene
   MetaNetX MNXR69860

Subsystem: Transport, extracellular